bsubtilis (hollowjellyfish0405/GEM-Analysis-gapseq-AlphaGEM-Zebrafish): formaldehyde assimilation II (assimilatory RuMP Cycle)
Organism: an organism or community that the file does not name
36 reactions and 9 genes.

1. D-Fructose 1-phosphate D-glyceraldehyde-3-phosphate-lyase, EC 4.1.2.13, 4.1.2.7
   D-fructose-1-phosphate <-> Glycerone-phosphate + D-Glyceraldehyde  (cytosol)
   Genes: sp_P13243_P13243 or sp_P42420_P42420

2. D-fructose-1,6-bisphosphate D-glyceraldehyde-3-phosphate-lyase (glycerone-phosphate-forming), EC 4.1.2.13, 4.1.2.7
   D-fructose-1,6-bisphosphate <-> Glycerone-phosphate + Glyceraldehyde3-phosphate  (cytosol)
   Genes: sp_P13243_P13243 or sp_P42420_P42420

3. Sedoheptulose 1,7-bisphosphate D-glyceraldehyde-3-phosphate-lyase, EC 4.1.2.13, 4.1.2.7
   Sedoheptulose 1,7-bisphosphate <-> Glycerone-phosphate + D-Erythrose4-phosphate  (cytosol)
   Genes: sp_P13243_P13243 or sp_P42420_P42420

4. beta-D-fructose-1,6-bisphosphate D-glyceraldehyde-3-phosphate-lyase (glycerone-phosphate-forming), EC 4.1.2.13, 4.1.2.7
   1,6-di-O-phosphonato-beta-D-fructofuranose <-> Glycerone-phosphate + Glyceraldehyde3-phosphate  (cytosol)
   Genes: sp_P13243_P13243 or sp_P42420_P42420

5. D-Fructose 6-phosphate:D-glyceraldehyde-3-phosphate glycolaldehyde transferase, EC 2.2.1.1
   D-fructose-6-phosphate + Glyceraldehyde3-phosphate <-> D-Xylulose5-phosphate + D-Erythrose4-phosphate  (cytosol)
   Genes: sp_P45694_P45694

6. D-Ribulose-5-phosphate 3-epimerase, EC 5.1.3.1
   D-Ribulose5-phosphate <-> D-Xylulose5-phosphate  (cytosol)
   Genes: sp_O34557_O34557

7. Sedoheptulose-7-phosphate:D-glyceraldehyde-3-phosphate glycolaldehyde transferase, EC 2.2.1.1
   Glyceraldehyde3-phosphate + Sedoheptulose7-phosphate <-> ribose-5-phosphate + D-Xylulose5-phosphate  (cytosol)
   Genes: sp_P45694_P45694

8. D-ribose-5-phosphate aldose-ketose-isomerase, EC 5.3.1.6
   ribose-5-phosphate <-> D-Ribulose5-phosphate  (cytosol)

9. D-arabino-hex-3-ulose-6-phosphate formaldehyde-lyase (D-ribulose-5-phosphate-forming), EC 4.1.2.43
   Formaldehyde + D-Ribulose5-phosphate <-> D-arabino-6-Phospho-hex-3-ulose  (cytosol)
   Genes: sp_P42405_P42405

10. D-arabino-hex-3-ulose-6-phosphate isomerase, EC 5.3.1.27
   D-arabino-6-Phospho-hex-3-ulose <-> D-fructose-6-phosphate  (cytosol)
   Genes: sp_P42404_P42404

11. ATP:D-fructose-6-phosphate 1-phosphotransferase, EC 2.7.1.11
   ATP + D-fructose-6-phosphate -> H+ + ADP + D-fructose-1,6-bisphosphate  (cytosol)
   Genes: sp_O34529_O34529

12. CTP:D-fructose-6-phosphate 1-phosphotransferase, EC 2.7.1.11
   CTP + D-fructose-6-phosphate -> H+ + CDP + D-fructose-1,6-bisphosphate  (cytosol)
   Genes: sp_O34529_O34529

13. UTP:D-fructose-6-phosphate 1-phosphotransferase, EC 2.7.1.11
   UTP + D-fructose-6-phosphate -> H+ + UDP + D-fructose-1,6-bisphosphate  (cytosol)
   Genes: sp_O34529_O34529

14. ITP:D-fructose-6-phosphate 1-phosphotransferase, EC 2.7.1.11
   ITP + D-fructose-6-phosphate -> H+ + IDP + D-fructose-1,6-bisphosphate  (cytosol)
   Genes: sp_O34529_O34529

15. sedoheptulose-7-phosphate:D-glyceraldehyde-3-phosphate glyceronetransferase, EC 2.2.1.2
   Glyceraldehyde3-phosphate + Sedoheptulose7-phosphate <-> D-fructose-6-phosphate + D-Erythrose4-phosphate  (cytosol)
   Genes: sp_P19669_P19669

16. beta-D-Fructose 6-phosphate:D-glyceraldehyde-3-phosphate glycolaldehyde transferase, EC 2.2.1.1
   Glyceraldehyde3-phosphate + 6-O-phosphonato-beta-D-fructofuranose <-> D-Xylulose5-phosphate + D-Erythrose4-phosphate  (cytosol)
   Genes: sp_P45694_P45694

17. D-xylulose-5-phosphate:thiamin diphosphate glycolaldehydetransferase, EC 2.2.1.1
   TPP + D-Xylulose5-phosphate <-> Glyceraldehyde3-phosphate + 2-(1,2-Dihydroxyethyl)-TPP  (cytosol)
   Genes: sp_P45694_P45694

18. Sedoheptulose-7-phosphate:D-glyceraldehyde-3-phosphate glycolaldehyde transferase, EC 2.2.1.1
   Glyceraldehyde3-phosphate + Sedoheptulose7-phosphate <-> D-Xylulose5-phosphate + alpha-D-Ribose 5-phosphate  (cytosol)
   Genes: sp_P45694_P45694

19. D-ribose-5-phosphate aldose-ketose-isomerase, EC 5.3.1.6
   alpha-D-Ribose 5-phosphate <-> D-Ribulose5-phosphate  (cytosol)

20. sedoheptulose-7-phosphate:D-glyceraldehyde-3-phosphate glycolaldehydetransferase, EC 2.2.1.1
   Aminofructose 6-phosphate + alpha-D-Ribose 5-phosphate <-> Sedoheptulose7-phosphate + Iminoerythrose 4-phosphate  (cytosol)
   Genes: sp_P45694_P45694

21. ATP:Sedoheptulose 7-phosphate 1-phosphotransferase, EC 2.7.1.11
   ATP + Sedoheptulose7-phosphate -> H+ + ADP + Sedoheptulose 1,7-bisphosphate  (cytosol)
   Genes: sp_O34529_O34529

22. CTP:Sedoheptulose 7-phosphate 1-phosphotransferase, EC 2.7.1.11
   CTP + Sedoheptulose7-phosphate -> H+ + CDP + Sedoheptulose 1,7-bisphosphate  (cytosol)
   Genes: sp_O34529_O34529

23. UTP:Sedoheptulose 7-phosphate 1-phosphotransferase, EC 2.7.1.11
   UTP + Sedoheptulose7-phosphate -> H+ + UDP + Sedoheptulose 1,7-bisphosphate  (cytosol)
   Genes: sp_O34529_O34529

24. ITP:Sedoheptulose 7-phosphate 1-phosphotransferase, EC 2.7.1.11
   ITP + Sedoheptulose7-phosphate -> H+ + IDP + Sedoheptulose 1,7-bisphosphate  (cytosol)
   Genes: sp_O34529_O34529

25. sedoheptulose-7-phosphate:D-glyceraldehyde-3-phosphate glycolaldehydetransferase, EC 2.2.1.1
   ribose-5-phosphate + Aminofructose 6-phosphate <-> Sedoheptulose7-phosphate + Iminoerythrose 4-phosphate  (cytosol)
   Genes: sp_P45694_P45694

26. D-Sedoheptulose-7-phosphate:thiamin diphosphate glycolaldehydetransferase, EC 2.2.1.1
   TPP + Sedoheptulose7-phosphate <-> ribose-5-phosphate + 2-(1,2-Dihydroxyethyl)-TPP  (cytosol)
   Genes: sp_P45694_P45694

27. D-Sedoheptulose-7-phosphate:thiamin diphosphate glycolaldehydetransferase, EC 2.2.1.1
   TPP + Sedoheptulose7-phosphate <-> 2-(1,2-Dihydroxyethyl)-TPP + alpha-D-Ribose 5-phosphate  (cytosol)
   Genes: sp_P45694_P45694

28. ATP:D-tagatose-6-phosphate 1-phosphotransferase, EC 2.7.1.11
   ATP + D-Tagatose 6-phosphate -> H+ + ADP + D-Tagatose 1,6-biphosphate  (cytosol)
   Genes: sp_O31714_O31714 or sp_O34529_O34529

29. CTP:D-Tagatose 6-phosphate 1-phosphotransferase, EC 2.7.1.11
   CTP + D-Tagatose 6-phosphate -> H+ + CDP + D-Tagatose 1,6-biphosphate  (cytosol)
   Genes: sp_O34529_O34529

30. UTP:D-Tagatose 6-phosphate 1-phosphotransferase, EC 2.7.1.11
   UTP + D-Tagatose 6-phosphate -> H+ + UDP + D-Tagatose 1,6-biphosphate  (cytosol)
   Genes: sp_O34529_O34529

31. ITP:D-Tagatose 6-phosphate 1-phosphotransferase, EC 2.7.1.11
   ITP + D-Tagatose 6-phosphate -> H+ + IDP + D-Tagatose 1,6-biphosphate  (cytosol)
   Genes: sp_O34529_O34529

32. CTP:D-fructose-6-phosphate 1-phosphotransferase, EC 2.7.1.11
   CTP + 6-O-phosphonato-beta-D-fructofuranose -> H+ + CDP + 1,6-di-O-phosphonato-beta-D-fructofuranose  (cytosol)
   Genes: sp_O34529_O34529

33. UTP:D-fructose-6-phosphate 1-phosphotransferase, EC 2.7.1.11
   UTP + 6-O-phosphonato-beta-D-fructofuranose -> H+ + UDP + 1,6-di-O-phosphonato-beta-D-fructofuranose  (cytosol)
   Genes: sp_O34529_O34529

34. ITP:D-fructose-6-phosphate 1-phosphotransferase, EC 2.7.1.11
   ITP + 6-O-phosphonato-beta-D-fructofuranose -> H+ + IDP + 1,6-di-O-phosphonato-beta-D-fructofuranose  (cytosol)
   Genes: sp_O34529_O34529

35. ATP:D-fructose-6-phosphate 1-phosphotransferase, EC 2.7.1.11
   ATP + 6-O-phosphonato-beta-D-fructofuranose -> H+ + ADP + 1,6-di-O-phosphonato-beta-D-fructofuranose  (cytosol)
   Genes: sp_O34529_O34529

36. Ribulose Phosphate 3 Epimerase, EC 5.1.3.1
   L-ribulose-5-phosphate <-> L-Xylulose 5-phosphate  (cytosol)
   Genes: sp_O34557_O34557

Genes: sp_O34529_O34529, sp_P45694_P45694, sp_P13243_P13243, sp_P42420_P42420, sp_O34557_O34557, sp_P19669_P19669, sp_O31714_O31714, sp_P42405_P42405, sp_P42404_P42404